One subsystem of ecModel_batch (Yeast-Species-GEMs, ec_yHMPu5000034710_Kluyveromyces_dobzhanskii_GEM), a genome-scale metabolic model of an organism that the file does not name: 13 reactions and 8 genes.

1. 4-amino-4-deoxychorismate synthase, EC 2.6.1.85
   chorismate + L-glutamine -> 4-amino-4-deoxychorismate + L-glutamate  (cytoplasm)
   Genes: ABZ1

2. dihydrofolate synthase (No1)
   7,8-dihydropteroate + ATP + L-glutamate + 0.042517 prot_A0A0A8LCL2 -> ADP + dihydrofolic acid + H+ + phosphate  (cytoplasm)
   Genes: FOL3

3. dihydrofolate reductase, EC 1.5.1.3
   dihydrofolic acid + H+ + NADPH -> NADP(+) + THF  (cytoplasm)
   Genes: DFR1

4. tetrahydrofolate:L-glutamate gamma-ligase (ADP-forming) (No1)
   ATP + L-glutamate + THF + 0.00013889 prot_A0A0A8LCD8 -> 5,6,7,8-tetrahydrofolyl-L-glutamic acid + ADP + H+ + phosphate  (cytoplasm)
   Genes: MET7

5. tetrahydrofolate:L-glutamate gamma-ligase (ADP-forming) (reversible) (No1)
   5,6,7,8-tetrahydrofolyl-L-glutamic acid + ADP + H+ + phosphate + 0.00013889 prot_A0A0A8LCD8 -> ATP + L-glutamate + THF  (cytoplasm)
   Genes: MET7

6. dihydrofolate reductase, EC 1.5.1.3
   dihydrofolic acid + H+ + NADPH -> NADP(+) + THF  (mitochondrion)
   Genes: DFR1

7. dihydroneopterin aldolase, EC 2.5.1.15, 2.7.6.3, 4.1.2.25
   7,8-dihydroneopterin -> 2-amino-6-(hydroxymethyl)-7,8-dihydropteridin-4-ol + glycolaldehyde  (mitochondrion)
   Genes: FOL1

8. 2-amino-4-hydroxy-6-hydroxymethyldihydropteridine diphosphokinase, EC 2.5.1.15, 2.7.6.3, 4.1.2.25
   2-amino-6-(hydroxymethyl)-7,8-dihydropteridin-4-ol + ATP -> (2-amino-4-hydroxy-7,8-dihydropteridin-6-yl)methyl trihydrogen diphosphate + AMP + H+  (mitochondrion)
   Genes: FOL1

9. dihydropteroate synthase, EC 2.5.1.15, 2.7.6.3, 4.1.2.25
   (2-amino-4-hydroxy-7,8-dihydropteridin-6-yl)methyl trihydrogen diphosphate + 4-aminobenzoate -> 7,8-dihydropteroate + diphosphate  (mitochondrion)
   Genes: FOL1

10. dihydropteroate synthase, EC 2.5.1.15, 2.7.6.3, 4.1.2.25
   2-amino-6-(hydroxymethyl)-7,8-dihydropteridin-4-ol + 4-aminobenzoate -> 7,8-dihydropteroate + H2O  (mitochondrion)
   Genes: FOL1

11. GTP cyclohydrolase I, EC 3.5.4.16
   GTP + H2O -> 7,8-dihydroneopterin 3'-triphosphate + formate + H+  (cytoplasm)
   Genes: FOL2

12. alkaline phosphatase (dihydroneopterin) (No1)
   7,8-dihydroneopterin 3'-triphosphate + 3 H2O + 1.2346e-07 prot_A0A0A8L2X3 -> 7,8-dihydroneopterin + 2 H+ + 3 phosphate  (cytoplasm)
   Genes: PHO8

13. GTP cyclohydrolase II, EC 3.5.4.25
   GTP + 3 H2O -> 2,5-diamino-4-hydroxy-6-(5-phosphoribosylamino)pyrimidine + diphosphate + formate + 2 H+  (cytoplasm)
   Genes: RIB1

Genes: FOL1, ABZ1, DFR1, FOL2, RIB1, PHO8, FOL3, MET7

Subsystem: Folate biosynthesis